# Carbapenem biosynthesis - Salmonella enterica subsp. enterica serovar Bovismorbificans
KEGG pathway senb00332
Organism: Salmonella enterica subsp. enterica serovar Bovismorbificans (Prokaryotes > Bacteria > Enterobacteria > Salmonella)
Derived from the reference map by orthology, which does not show that the pathway is active here.
Class: Metabolism > Biosynthesis of other secondary metabolites

Reactions:
* L-Glutamate => L-Glutamyl 5-phosphate. ATP + L-Glutamate <=> ADP + L-Glutamyl 5-phosphate (R00239, EC 2.7.2.11). Catalysed by glutamate 5-kinase: proB (BN855_3130).
* L-Glutamyl 5-phosphate => L-Glutamate 5-semialdehyde. L-Glutamate 5-semialdehyde + Orthophosphate + NADP+ <=> L-Glutamyl 5-phosphate + NADPH + H+ (R03313, EC 1.2.1.41). Catalysed by glutamate-5-semialdehyde dehydrogenase: proA (BN855_3140).
